One subsystem of The Consensus Genome-Scale Metabolic Model of Yeast (hongzhonglu/digital_cell_course), a genome-scale metabolic model of Saccharomyces cerevisiae S288C: 8 reactions.

- 1-phosphatidyl-1D-myo-inositol (1-16:0, 2-16:1) [endoplasmic reticulum membrane] ⇌ 1-phosphatidyl-1D-myo-inositol (1-16:0, 2-16:1) [nucleus]. 1-phosphatidyl-1D-myo-inositol (1-16:0, 2-16:1) transport, ER membrane-nucleus, no gene assigned.
- 1-phosphatidyl-1D-myo-inositol (1-16:1, 2-16:1) [endoplasmic reticulum membrane] ⇌ 1-phosphatidyl-1D-myo-inositol (1-16:1, 2-16:1) [nucleus]. 1-phosphatidyl-1D-myo-inositol (1-16:1, 2-16:1) transport, ER membrane-nucleus, no gene assigned.
- 1-phosphatidyl-1D-myo-inositol (1-18:0, 2-16:1) [endoplasmic reticulum membrane] ⇌ 1-phosphatidyl-1D-myo-inositol (1-18:0, 2-16:1) [nucleus]. 1-phosphatidyl-1D-myo-inositol (1-18:0, 2-16:1) transport, ER membrane-nucleus, no gene assigned.
- 1-phosphatidyl-1D-myo-inositol (1-18:1, 2-16:1) [endoplasmic reticulum membrane] ⇌ 1-phosphatidyl-1D-myo-inositol (1-18:1, 2-16:1) [nucleus]. 1-phosphatidyl-1D-myo-inositol (1-18:1, 2-16:1) transport, ER membrane-nucleus, no gene assigned.
- 1-phosphatidyl-1D-myo-inositol (1-16:0, 2-18:1) [endoplasmic reticulum membrane] ⇌ 1-phosphatidyl-1D-myo-inositol (1-16:0, 2-18:1) [nucleus]. 1-phosphatidyl-1D-myo-inositol (1-16:0, 2-18:1) transport, ER membrane-nucleus, no gene assigned.
- 1-phosphatidyl-1D-myo-inositol (1-16:1, 2-18:1) [endoplasmic reticulum membrane] ⇌ 1-phosphatidyl-1D-myo-inositol (1-16:1, 2-18:1) [nucleus]. 1-phosphatidyl-1D-myo-inositol (1-16:1, 2-18:1) transport, ER membrane-nucleus, no gene assigned.
- 1-phosphatidyl-1D-myo-inositol (1-18:0, 2-18:1) [endoplasmic reticulum membrane] ⇌ 1-phosphatidyl-1D-myo-inositol (1-18:0, 2-18:1) [nucleus]. 1-phosphatidyl-1D-myo-inositol (1-18:0, 2-18:1) transport, ER membrane-nucleus, no gene assigned.
- 1-phosphatidyl-1D-myo-inositol (1-18:1, 2-18:1) [endoplasmic reticulum membrane] ⇌ 1-phosphatidyl-1D-myo-inositol (1-18:1, 2-18:1) [nucleus]. 1-phosphatidyl-1D-myo-inositol (1-18:1, 2-18:1) transport, ER membrane-nucleus, no gene assigned.

Subsystem: Transport [erm, n]